Nucleotide interconversion in Pseudomonas putida F1
Subsystem of AGORA 1.03 Pseudomonas putida F1, a genome-scale metabolic model of Pseudomonas putida F1. It holds 69 reactions and 44 genes.

1. Adenylate Kinase (ADK1), EC 2.7.4.3
   AMP + ATP <-> 2 ADP  (cytosol)
   Genes: 351746.4.peg.4163

2. Adentylate Kinase (GTP) (ADK3), EC 2.7.4.10, 2.7.4.4
   AMP + GTP <-> ADP + GDP  (cytosol)
   Genes: 351746.4.peg.4163

3. Adenylate Cyclase (ADNCYC), EC 4.6.1.1
   ATP -> 3,5-cyclic AMP(1-) + Diphosphate  (cytosol)
   Genes: (g.1033.peg.4221 or g.1033.peg.4929) or (g.1033.peg.4221 or g.1033.peg.4929)

4. 3, 5-Cyclic-Nucleotide Phosphodiesterase (PDE1), EC 3.1.4.17, 3.1.4.53
   3,5-cyclic AMP(1-) + H2O -> AMP + H+  (cytosol)
   Genes: g.1033.peg.4530

5. ADPribose Diphosphatase (ADPRDP), EC 3.6.1.13
   ADPribose + H2O -> AMP + 2 H+ + alpha-D-Ribose 5-phosphate  (cytosol)
   Genes: g.1033.peg.4474

6. Adenylyl-Selenate Kinase (ADSELK), EC 2.7.1.25
   Adenylylselenate + ATP -> 3-Phosphoadenylylselenate + ADP + H+  (cytosol)
   Genes: 351746.4.peg.4364

7. Adenylosuccinate Synthase (ADSS), EC 6.3.4.4
   L-aspartate(1-) + GTP + IMP -> N6-(1,2-Dicarboxyethyl)-AMP + GDP + 2 H+ + phosphate  (cytosol)
   Genes: 351746.4.peg.4708

8. AMP nucleosidase (AMPN), EC 3.2.2.4
   AMP + H2O -> Adenine + alpha-D-Ribose 5-phosphate  (cytosol)
   Genes: g.1033.peg.4385

9. Purine-Nucleoside Phosphorylase (Adenosine) (PUNP1), EC 2.4.2.1
   Adenosine + phosphate <-> Adenine + alpha-D-Ribose 1-phosphate  (cytosol)
   Genes: g.1033.peg.4206

10. Purine-Nucleoside Phosphorylase (Xanthosine) (PUNP7), EC 2.4.2.-, 2.4.2.1
   phosphate + xanthosine <-> alpha-D-Ribose 1-phosphate + Xanthine  (cytosol)
   Genes: g.1033.peg.4206

11. Ap4A hydrolase (AP4AH), EC 3.6.1.41
   P(1),P(4)-bis(5-adenosyl) tetraphosphate(4-) + H2O -> 2 ADP + 2 H+  (cytosol)
   Genes: g.1033.peg.3331

12. 3, 5-Bisphosphate Nucleotidase (BPNT), EC 3.1.3.7, 3.1.3.97
   H2O + adenosine 3,5-bismonophosphate(4-) -> AMP + phosphate  (cytosol)
   Genes: g.1033.peg.2803

13. Cytidylate Kinase (CMP) (CYTK1), EC 2.7.4.14, 2.7.4.25
   ATP + CMP <-> ADP + CDP  (cytosol)
   Genes: g.1033.peg.3051

14. adenylate kinase (CTP) (ADK5)
   AMP + CTP <-> ADP + CDP  (cytosol)
   Genes: 351746.4.peg.4163

15. Nucleoside-Diphosphate Kinase (ATP:CDP) (NDPK3), EC 2.7.4.6
   ATP + CDP <-> ADP + CTP  (cytosol)
   Genes: g.1033.peg.5047

16. dCTP deaminase (DCTPD2), EC 3.5.4.13
   CTP + H2O + H+ -> Ammonium + UTP  (cytosol)
   Genes: g.1033.peg.507

17. CTP Synthase (NH3) (CTPS1), EC 6.3.4.2
   ATP + Ammonium + UTP -> ADP + CTP + 2 H+ + phosphate  (cytosol)
   Genes: g.1033.peg.3503 or g.1033.peg.880

18. Nucleoside-Diphosphate Kinase (ATP:UDP) (NDPK2), EC 2.7.4.6
   ATP + UDP <-> ADP + UTP  (cytosol)
   Genes: 351746.4.peg.864

19. Uridine triphosphate:AMP phosphotransferase (UTPATPT)
   AMP + UTP <-> ADP + UDP  (cytosol)
   Genes: 351746.4.peg.4163

20. Ribonucleoside-Diphosphate Reductase (CDP) (RNDR3), EC 1.17.4.1
   CDP + Reduced thioredoxin -> dCDP + H2O + Oxidized thioredoxin  (cytosol)
   Genes: g.1033.peg.314 or g.1033.peg.6

21. adenylate kinase (dCTP) (ADK8)
   AMP + dCTP <-> ADP + dCDP  (cytosol)
   Genes: 351746.4.peg.4163

22. Cytidylate Kinase (dCMP) (CYTK2), EC 2.7.4.13, 2.7.4.14, 2.7.4.25
   ATP + dCMP <-> ADP + dCDP  (cytosol)
   Genes: g.1033.peg.3051

23. Nucleoside-Diphosphate Kinase (ATP:dCDP) (NDPK7), EC 2.7.4.6
   ATP + dCDP <-> ADP + dCTP  (cytosol)
   Genes: g.1033.peg.5047

24. dCTP deaminase (DCTPD), EC 3.5.4.13
   dCTP + H2O + H+ -> dUTP + Ammonium  (cytosol)
   Genes: g.1033.peg.507

25. adenylate kinase (dUTP) (ADK11)
   AMP + dUTP <-> ADP + dUDP  (cytosol)
   Genes: 351746.4.peg.4163

26. Nucleoside-Diphosphate Kinase (ATP:dUDP) (NDPK6), EC 2.7.4.6
   ATP + dUDP <-> ADP + dUTP  (cytosol)
   Genes: g.1033.peg.5047

27. ATP:dUMP Phosphotransferase (URIDK3)
   ATP + dUMP <-> ADP + dUDP  (cytosol)
   Genes: g.1033.peg.4715 or g.1033.peg.241

28. Deoxyuridine Phosphorylase (DURIPP), EC 2.4.2.1, 2.4.2.2, 2.4.2.3
   Deoxyuridine + phosphate <-> 2-Deoxy-D-ribose 1-phosphate + uracil  (cytosol)
   Genes: g.1033.peg.4206

29. IMP Dehydrogenase (IMPD), EC 1.1.1.205
   H2O + IMP + NAD+ -> H+ + NADH + Xanthosine 5-phosphate  (cytosol)
   Genes: 351746.4.peg.1055

30. GMP Synthase (GMPS2), EC 6.3.5.2
   ATP + L-glutamine + H2O + Xanthosine 5-phosphate -> AMP + L-glutamate(1-) + GMP + 2 H+ + Diphosphate  (cytosol)
   Genes: 351746.4.peg.1056

31. Guanylate Kinase (GMP:ATP) (GK1), EC 2.7.4.8
   ATP + GMP <-> ADP + GDP  (cytosol)
   Genes: (g.1033.peg.241 or g.1033.peg.4715) or (g.1033.peg.241 or g.1033.peg.4715)

32. guanylate kinase (GMPdATP) (GK2), EC 2.7.4.8
   dATP + GMP <-> dADP + GDP  (cytosol)
   Genes: g.1033.peg.4715 or g.1033.peg.241

33. adenylate kinase (dATP) (ADK7)
   AMP + dATP <-> ADP + dADP  (cytosol)
   Genes: 351746.4.peg.4163

34. Nucleoside-Diphosphate Kinase (ATP:dADP) (NDPK8), EC 2.7.4.6
   ATP + dADP <-> ADP + dATP  (cytosol)
   Genes: g.1033.peg.5047

35. ATP:AMP Phosphotransferase Ec:2.7.4.11 (r0345)
   ATP + dAMP(2-) <-> ADP + dADP  (cytosol)
   Genes: g.1033.peg.3645

36. 5-Nucleotidase (GMP) (NTD9), EC 3.1.3.5
   GMP + H2O -> Guanosine + phosphate  (cytosol)
   Genes: g.1033.peg.2290 or g.1033.peg.3134

37. Guanosine ribohydrolase (GNNUC), EC 3.2.2.1, 3.2.2.8
   Guanosine + H2O -> Guanine + D-ribose  (cytosol)
   Genes: g.1033.peg.2229

38. Guanosine Aminohydrolase (r1384), EC 3.5.4.15
   Guanosine + H2O + H+ <-> Ammonium + xanthosine  (cytosol)
   Genes: g.1033.peg.4296

39. Xanthosine hydrolase (XTSNH), EC 3.2.2.1
   H2O + xanthosine -> D-ribose + Xanthine  (cytosol)
   Genes: g.1033.peg.2229

40. 5-Nucleotidase (XMP) (NTD10), EC 3.1.3.5
   H2O + Xanthosine 5-phosphate -> phosphate + xanthosine  (cytosol)
   Genes: g.1033.peg.3134 or g.1033.peg.2290

41. Inosine hydrolase (INSH), EC 3.2.2.1, 3.2.2.2, 3.2.2.8
   H2O + Inosine -> Hypoxanthine + D-ribose  (cytosol)
   Genes: g.1033.peg.2229

42. hypoxanthine dehydrogenase (HXAND), EC 1.17.1.4
   H2O + Hypoxanthine + NAD+ -> H+ + NADH + Xanthine  (cytosol)
   Genes: g.1033.peg.1041 or g.1033.peg.248 or g.1033.peg.981 or g.1033.peg.981

43. Nucleoside-Diphosphate Kinase (ATP:GDP) (NDPK1), EC 2.7.4.6
   ATP + GDP <-> ADP + GTP  (cytosol)
   Genes: g.1033.peg.5047

44. 5-Nucleotidase (dAMP) (NTD6), EC 3.1.3.5, 3.1.3.89
   dAMP(2-) + H2O -> 2-deoxyadenosine + phosphate  (cytosol)
   Genes: g.1033.peg.3134 or g.1033.peg.2290

45. Deoxyadenosine Deaminase (DADA), EC 3.5.4.4
   2-deoxyadenosine + H2O + H+ -> Deoxyinosine + Ammonium  (cytosol)
   Genes: g.1033.peg.4287

46. 5-Nucleotidase (AMP) (NTD7), EC 3.1.3.5
   AMP + H2O -> Adenosine + phosphate  (cytosol)
   Genes: g.1033.peg.3134 or g.1033.peg.2290

47. Adenosine Kinase (ADNK1), EC 2.7.1.20, 2.7.1.74
   Adenosine + ATP -> ADP + AMP + H+  (cytosol)
   Genes: g.1033.peg.5357

48. 3, 5-Cyclic-Nucleotide Phosphodiesterase (PDE4), EC 3.1.4.17, 3.1.4.35
   3,5-cyclic GMP(1-) + H2O -> GMP + H+  (cytosol)
   Genes: g.1033.peg.4530

49. guanosine-3,5-bis(diphosphate) 3-diphosphatase (PPGPPDP), EC 3.1.7.2
   H2O + Guanosine 3,5-bis(diphosphate) -> GDP + Diphosphate  (cytosol)
   Genes: g.1033.peg.4250 or g.1033.peg.2649

50. Ribonucleoside-Diphosphate Reductase (ADP) (RNDR1), EC 1.17.4.1
   ADP + Reduced thioredoxin -> dADP + H2O + Oxidized thioredoxin  (cytosol)
   Genes: g.1033.peg.314 or g.1033.peg.6

51. Ribonucleoside-Diphosphate Reductase (GDP) (RNDR2), EC 1.17.4.1
   GDP + Reduced thioredoxin -> dGDP + H2O + Oxidized thioredoxin  (cytosol)
   Genes: g.1033.peg.314 or g.1033.peg.6

52. adenylate kinase (dGTP) (ADK9)
   AMP + dGTP <-> ADP + dGDP  (cytosol)
   Genes: 351746.4.peg.4163

53. Deoxyguanylate Kinase (dGMP:ATP) (DGK1), EC 2.7.4.12, 2.7.4.13, 2.7.4.8
   ATP + dGMP <-> ADP + dGDP  (cytosol)
   Genes: (g.1033.peg.4715 or g.1033.peg.241) or (g.1033.peg.4715 or g.1033.peg.241)

54. Nucleoside-Diphosphate Kinase (ATP:dGDP) (NDPK5), EC 2.7.4.6
   ATP + dGDP <-> ADP + dGTP  (cytosol)
   Genes: g.1033.peg.5047

55. Nucleoside triphosphate tripolyhydrolase (NTPTP1), EC 3.1.5.1
   dGTP + H2O -> Deoxyguanosine + triphosphate(5-)  (cytosol)
   Genes: g.1033.peg.2482

56. ATP:Deoxyguanosine 5-Phosphotransferase (r0456)
   ATP + Deoxyguanosine -> ADP + dGMP + H+  (cytosol)

57. 5-Nucleotidase (dGMP) (NTD8), EC 3.1.3.5, 3.1.3.89
   dGMP + H2O -> Deoxyguanosine + phosphate  (cytosol)
   Genes: g.1033.peg.3134 or g.1033.peg.2290

58. adenylate kinase (Inorganic triphosphate) (ADK2), EC 2.7.4.3
   AMP + triphosphate(5-) <-> ADP + Diphosphate  (cytosol)
   Genes: g.1033.peg.3645

59. Ribonucleoside-Diphosphate Reductase (UDP) (RNDR4), EC 1.17.4.1
   Reduced thioredoxin + UDP -> dUDP + H2O + Oxidized thioredoxin  (cytosol)
   Genes: g.1033.peg.314 or g.1033.peg.6

60. Sulfate Adenylyltransferase (SADT), EC 2.7.7.4
   ATP + H+ + sulfate -> 5-adenylyl sulfate(2-) + Diphosphate  (cytosol)
   Genes: g.1033.peg.3340 or g.1033.peg.3383

61. Adenylyl-Sulfate Kinase (ADSK), EC 2.7.1.25
   5-adenylyl sulfate(2-) + ATP -> ADP + H+ + Phosphoadenosine phosphosulfate  (cytosol)
   Genes: 351746.4.peg.4364

62. Thymidine Kinase (ATP:Thymidine) (TMDK1), EC 2.7.1.145, 2.7.1.21
   ATP + Thymidine -> ADP + dTMP + H+  (cytosol)

63. DTMP Kinase (DTMPK), EC 2.7.4.12, 2.7.4.13, 2.7.4.9
   ATP + dTMP -> ADP + dTDP  (cytosol)
   Genes: g.1033.peg.1873 or g.1033.peg.3651

64. adenylate kinase (dTTP) (ADK10)
   AMP + dTTP <-> ADP + dTDP  (cytosol)
   Genes: 351746.4.peg.4163

65. Nucleoside-Diphosphate Kinase (ATP:dTDP) (NDPK4), EC 2.7.4.6
   ATP + dTDP <-> ADP + dTTP  (cytosol)
   Genes: g.1033.peg.5047

66. Thymidylate Synthase (TMDS), EC 2.1.1.45
   dUMP + 5,10-Methylenetetrahydrofolate -> 7,8-Dihydrofolate + dTMP  (cytosol)
   Genes: g.1033.peg.4974 or g.1033.peg.4741 or g.1033.peg.4963

67. UMP Kinase (UMPK), EC 2.7.4.14, 2.7.4.22, 2.7.4.4
   ATP + UMP <-> ADP + UDP  (cytosol)
   Genes: 351746.4.peg.4131

68. ITPcytidine 5-phosphotransferase (CYTDK3)
   Cytidine + ITP(3-) -> CMP + H+ + IDP(3-)  (cytosol)
   Genes: g.1033.peg.3051

69. Nucleoside-Diphosphate Kinase (ATP:IDP) (NDPK9), EC 2.7.4.6
   ATP + IDP(3-) <-> ADP + ITP(3-)  (cytosol)
   Genes: g.1033.peg.5047

Genes: 351746.4.peg.4163, g.1033.peg.3645, g.1033.peg.4221, g.1033.peg.4929, g.1033.peg.5357, g.1033.peg.4474, 351746.4.peg.4364, 351746.4.peg.4708, g.1033.peg.4385, g.1033.peg.3331, g.1033.peg.2803, g.1033.peg.3503, g.1033.peg.880, g.1033.peg.3051, g.1033.peg.4287, g.1033.peg.507, g.1033.peg.4715, g.1033.peg.241, g.1033.peg.1873, g.1033.peg.3651, g.1033.peg.4206, 351746.4.peg.1056, g.1033.peg.2229, g.1033.peg.1041, g.1033.peg.248, g.1033.peg.981, 351746.4.peg.1055, g.1033.peg.5047, 351746.4.peg.864, g.1033.peg.3134, g.1033.peg.2290, g.1033.peg.2482, g.1033.peg.4530, g.1033.peg.4250, g.1033.peg.2649, g.1033.peg.314, g.1033.peg.6, g.1033.peg.3340, g.1033.peg.3383, g.1033.peg.4974, g.1033.peg.4741, g.1033.peg.4963, 351746.4.peg.4131, g.1033.peg.4296